# Cardiolipin Biosynthesis CL(8:0/14:0/i-16:0/18:0) (SMP0674709)

Organism: Rattus norvegicus
Category: Metabolite Pathway / Metabolic
Propagated by homology from SMP0230417

## Description
Cardiolipin (CL) is an important component of the inner mitochondrial membrane where it constitutes about 20% of the total lipid composition. It is essential for the optimal function of numerous enzymes that are involved in mitochondrial energy metabolism (Wikipedia). Cardiolipin biosynthesis occurs mainly in the mitochondria, but there also exists an alternative synthesis route for CDP-diacylglycerol that takes place in the endoplasmic reticulum. This second route may supplement this pathway. All membrane-localized enzymes are coloured dark green in the image. First, dihydroxyacetone phosphate (or glycerone phosphate) from glycolysis is used by the cytosolic enzyme glycerol-3-phosphate dehydrogenase [NAD(+)] to synthesize sn-glycerol 3-phosphate. Second, the mitochondrial outer membrane enzyme glycerol-3-phosphate acyltransferase esterifies an acyl-group to the sn-1 position of sn-glycerol 3-phosphate to form 1-acyl-sn-glycerol 3-phosphate (lysophosphatidic acid or LPA). Third, the enzyme 1-acyl-sn-glycerol-3-phosphate acyltransferase converts LPA into phosphatidic acid (PA or 1,2-diacyl-sn-glycerol 3-phosphate) by esterifying an acyl-group to the sn-2 position of the glycerol backbone. PA is then transferred to the inner mitochondrial membrane to continue cardiolipin synthesis. Fourth, magnesium-dependent phosphatidate cytidylyltransferase catalyzes the conversion of PA into CDP-diacylglycerol. Fifth, CDP-diacylglycerol--glycerol-3-phosphate 3-phosphatidyltransferase synthesizes phosphatidylglycerophosphate (PGP). Sixth, phosphatidylglycerophosphatase and protein-tyrosine phosphatase dephosphorylates PGP to form phosphatidylglycerol (PG). Last, cardiolipin synthase catalyzes the synthesis of cardiolipin by transferring a phosphatidyl group from a second CDP-diacylglycerol to PG. It requires a divalent metal cation cofactor.

## References
PMID 15057822, PMID 22673903, PMID 15489334, PMID 15632090